Model Exported from COBRA Toolbox (emilpaulitz/PCM): Ubiquinone and other terpenoid-quinone biosynthesis
Organism: an organism or community that the file does not name
15 reactions and 6 genes.

1. S-adenosyl-L-methionine:2-methyl-6-phytyl-1,4-benzoquinol C3-methyltransferase (R07501), EC 2.1.1.295
   S-Adenosylmethionine + 2-Methyl-6-phytylquinol <-> Adenosylhomocysteine + H+, proton + 2,3-Dimethyl-5-phytylquinol  (chloroplast)
   Genes: IHE45_15G062000

2. S-adenosyl-L-methionine:2-phytyl-1,4-naphthoquinol C-methyltransferase (R04994), EC 2.1.1.329
   S-Adenosylmethionine + Demethylphylloquinol <-> Adenosylhomocysteine + H+, proton + Phylloquinol  (chloroplast)
   Genes: IHE45_17G119900

3. chorismate hydroxymutase (R01717), EC 5.4.4.2
   2 H+, proton + Chorismate <-> Isochorismate  (chloroplast)

4. 2-succinyl-5-enolpyruvyl-6-hydroxy-3-cyclohexene-1-carboxylate synthase (R08165), EC 2.2.1.9
   alpha-Ketoglutarate, 2-Oxoglutarate + 2 H+, proton + Isochorismate -> CO2, carbon dioxide + 2-Succinyl-5-enolpyruvyl-6-hydroxy-3-cyclohexene-1-carboxylate  (chloroplast)
   Note: Imported from aragem model, gpr from Uniprot

5. 2-succinyl-6-hydroxy-2,4-cyclohexadiene-1-carboxylate synthase (R08166), EC 4.2.99.20
   2-Succinyl-5-enolpyruvyl-6-hydroxy-3-cyclohexene-1-carboxylate -> Pyruvate + H+, proton + (1R,6R)-6-Hydroxy-2-succinylcyclohexa-2,4-diene-1-carboxylate  (chloroplast)
   Note: Imported from aragem model, gpr from Uniprot

6. O-succinylbenzoate:CoA ligase (AMP-forming) (R04030), EC 6.2.1.26
   Adenosine 5-triphosphate + CoA + 3 H+, proton + 2-Succinylbenzoate -> Diphosphate, Pyrophosphate + Adenosine 5-monophosphate + 2-Succinylbenzoyl-CoA  (chloroplast)
   Note: Imported from aragem model, gpr from Uniprot

7. 4-(2-carboxyphenyl)-4-oxobutanoyl-CoA dehydratase (cyclizing) (R07263), EC 4.1.3.36
   2-Succinylbenzoyl-CoA -> H2O, water + 1,4-Dihydroxy-2-naphthoyl-CoA  (chloroplast)
   Genes: lcl_JAFBII010000004.1_prot_KAH7685963.1_1190
   Note: Evidence and GPR from Uniprot or BRENDA

8. NADPH:demethylphylloquinone oxidoreductase (R11061), EC 1.6.5.12
   NADPH + H+, proton + 2-Phytyl-1,4-naphthoquinone <-> NADP+ + Demethylphylloquinol  (chloroplast)
   Genes: IHE45_18G011700

9. S-adenosyl-L-methionine:6-geranylgeranyl-2-methylbenzene-1,4-diol C3-methyltransferase (R10710), EC 2.1.1.295
   S-Adenosylmethionine + 6-Geranylgeranyl-2-methylbenzene-1,4-diol <-> Adenosylhomocysteine + H+, proton + 6-Geranylgeranyl-2,3-dimethylbenzene-1,4-diol  (chloroplast)
   Genes: IHE45_15G062000

10. (1R,6R)-6-hydroxy-2-succinylcyclohexa-2,4-diene-1-carboxylate hydrolyase (2-succinylbenzoate-forming) (R04031), EC 4.2.1.113
   (1R,6R)-6-Hydroxy-2-succinylcyclohexa-2,4-diene-1-carboxylate -> H2O, water + 2-Succinylbenzoate  (chloroplast)
   Note: Imported from aragem model, gpr from Uniprot

11. gamma-tocopherol lyase (decyclizing) (R07502), EC 5.5.1.24
   2,3-Dimethyl-5-phytylquinol <-> gamma-Tocopherol  (chloroplast)
   Genes: IHE45_17G078800

12. S-adenosyl-L-methionine:gamma-tocopherol 5-O-methyltransferase (R07236), EC 2.1.1.95
   S-Adenosylmethionine + gamma-Tocopherol -> Adenosylhomocysteine + H+, proton + alpha-Tocopherol  (chloroplast)
   Genes: IHE45_04G151300
   Note: Imported from aragem model, gpr from Uniprot

13. delta-tocopherol lyase (decyclizing) (R07503), EC 5.5.1.24
   2-Methyl-6-phytylquinol <-> delta-Tocopherol  (chloroplast)
   Genes: IHE45_17G078800

14. S-adenosyl-L-methionine:delta-tocopherol 5-O-methyltransferase (R07504), EC 2.1.1.95
   S-Adenosylmethionine + delta-Tocopherol -> Adenosylhomocysteine + H+, proton + beta-Tocopherol  (chloroplast)
   Genes: IHE45_04G151300
   Note: Imported from aragem model, gpr from Uniprot

15. phytyl-diphosphate:2-carboxy-1,4-naphthoquinone phytyltransferase (R12255), EC 2.5.1.130
   [PR010401] Phytyl_diphosphate + 2-Carboxy-1,4-naphthoquinone -> CO2, carbon dioxide + Diphosphate, Pyrophosphate + 2-Phytyl-1,4-naphthoquinone  (chloroplast)
   Note: Evidence and GPR from Uniprot or BRENDA